CP063780 (sDiegoMart/coralme): Alternate Carbon Metabolism
Organism: an organism or community that the file does not name
39 reactions and 41 genes.
The model file names no subsystems; reactions are grouped by the subsystem or pathway that their identifiers have in BiGG, VMH, KEGG or MetaCyc, so a group may be only a fragment of its pathway.

- H2O + 2-Hydroxyhepta-2-4-dienedioate -> 2,4-Dihydroxyhept-2-enedioate in the cytosol. 2hh24dd hydratase (EC 4.2.1.-), encoded by G_PA14_10590.
- 2,4-Dihydroxyhept-2-enedioate -> Pyruvate + Succinic semialdehyde in the cytosol. 2,4-dihydroxyhept-2-ene-1,7-dioic acid aldolase (EC 4.1.2.-, 4.1.2.52), encoded by G_PA14_10570.
- Methylisocitrate <-> Pyruvate + Succinate in the cytosol. Methylisocitrate lyase (EC 4.1.3.30), encoded by G_PA14_53940.
- D-Ribulose 5-phosphate <-> D-Arabinose 5-phosphate in the cytosol. Arabinose-5-phosphate isomerase (EC 5.3.1.13), encoded by G_PA14_57890.
- ATP + CoA + Propionate (n-C3:0) -> ADP + Phosphate + Propanoyl-CoA in the cytosol. Acetate-CoA ligase (ADP-forming) (EC 6.2.1.13, 6.2.1.1, 6.2.1.17), encoded by G_PA14_52800.
- H2O + Propanoyl-CoA + Oxaloacetate -> H+ + CoA + 2-Methylcitrate in the cytosol. 2-methylcitrate synthase (EC 2.3.3.5), encoded by G_PA14_53950.
- 2-Methylcitrate -> H2O + Cis-2-Methylaconitate in the cytosol. 2-methylcitrate dehydratase (EC 4.2.1.79), encoded by G_PA14_54000.
- H2O + Cis-2-Methylaconitate <-> Methylisocitrate in the cytosol. 2-methylisocitrate dehydratase (EC 4.2.1.99, 4.2.1.3), encoded by G_PA14_53970.
- Phosphate + Propanoyl-CoA -> CoA + Propanoyl phosphate in the cytosol. Phosphate acetyltransferase (EC 2.3.1.222, 2.3.1.8), encoded by G_PA14_53480.
- H2O + N-Acetyl-D-glucosamine 6-phosphate -> Acetate + D-Glucosamine 6-phosphate in the cytosol. N-acetylglucosamine-6-phosphate deacetylase (EC 3.5.1.25), encoded by G_PA14_15820.
- H+ + NADH + D-Glyceraldehyde <-> NAD+ + Glycerol in the cytosol. Alcohol dehydrogenase (glycerol) (EC 1.1.1.21, 1.1.1.72, 1.1.1.1, 1.1.1.284, 1.2.1.-), encoded by G_PA14_11810 or G_PA14_17400.
- ATP + Glycerol -> ADP + H+ + Glycerol 3-phosphate in the cytosol. Glycerol kinase (EC 2.7.1.30), encoded by G_PA14_17960.
- H2O + NAD+ + Acetaldehyde -> 2 H+ + NADH + Acetate in the cytosol. Aldehyde dehydrogenase (acetaldehyde, NAD) (EC 1.2.1.3, 1.2.1.5, 1.2.1.-), encoded by G_PA14_11810 or G_PA14_11810.
- H2O + L-Arginine -> Ammonium + L-Citrulline in the cytosol. Arginine deiminase (EC 3.5.3.6), encoded by G_PA14_68330.
- Acetyl-CoA + Butyrate (n-C4:0) -> Acetate + Butanoyl-CoA in the cytosol. Acetyl-CoA:butyrate-CoA transferase (EC 2.8.3.8, 2.8.3.5), encoded by G_PA14_38640 and G_PA14_38660.
- H2O + Cyclic diguanosine monophosphate -> H+ + 5-Phosphoguanylyl(3->5)guanosine in the cytosol. 3,5-cyclic-nucleotide phosphodiesterase, encoded by G_PA14_56790.
- Oxalate + Formyl-CoA <-> Formate + Oxalyl-CoA in the cytosol. Formyl-CoA Transferase (EC 2.8.3.16), encoded by G_PA14_16130.
- ATP + D-Fructose 1-phosphate -> ADP + H+ + D-Fructose 1,6-bisphosphate in the cytosol. Fructose-1-phosphate kinase (EC 2.7.1.56), encoded by G_PA14_18260.
- H2O + Glycerol 2-phosphate -> Phosphate + Glycerol in the cytosol. Glycerol-2-phosphate phosphatase (EC 3.1.3.19, 3.1.3.25), encoded by G_PA14_14680.
- ATP + L-Glutamate + Putrescine -> ADP + Phosphate + H+ + Gamma-glutamyl-putrescine in the cytosol. Gamma glutamyl putrescine synthase (EC 6.3.1.11, 6.3.1.2), encoded by G_PA14_44240 or G_PA14_03880 or G_PA14_38140.
- H2O + O2 + Gamma-glutamyl-putrescine -> Hydrogen peroxide + Ammonium + Gamma-glutamyl-gamma-butyraldehyde in the cytosol. Gamma glutamyl putrescine oxidase (EC 1.4.3.-), encoded by G_PA14_28180 or G_PA14_70100.
- ATP + D-Gluconate -> ADP + H+ + 6-Phospho-D-gluconate in the cytosol. Gluconokinase (EC 2.7.1.12), encoded by G_PA14_34640.
- H2O + NAD+ + L-Lactaldehyde -> 2 H+ + NADH + L-Lactate in the cytosol. Lactaldehyde dehydrogenase (EC 1.2.1.22, 1.1.1.1, 1.1.1.284, 1.2.1.-, 1.2.1.3), encoded by G_PA14_11810 or G_PA14_17400.
- Trehalose <-> Maltose in the cytosol. Maltose trehalose isomerase (EC 5.4.99.16, 3.2.1.1), encoded by G_PA14_36730.
- D-Glucose 1-phosphate <-> D-Glucose 6-phosphate in the cytosol. Phosphoglucomutase (EC 5.4.2.2, 5.4.2.5, 5.4.2.8), encoded by G_PA14_70270.
- D-Mannose 1-phosphate <-> D-Mannose 6-phosphate in the cytosol. Phosphomannomutase (EC 5.4.2.8, 5.4.2.2), encoded by G_PA14_70270.
- O2 + 2-Oxoglutarate + Taurine -> H+ + CO2 + Succinate + Sulfite + Aminoacetaldehyde in the cytosol. Taurine dioxygenase (EC 1.14.11.17), encoded by G_PA14_12970 or G_PA14_34750.
- UDPglucose <-> UDPgalactose in the cytosol. UDPglucose 4-epimerase (EC 5.1.3.2), encoded by G_PA14_11260.
- Alpha-D-Ribose 1-phosphate <-> Alpha-D-Ribose 5-phosphate in the cytosol. Phosphopentomutase (EC 5.4.2.-, 5.4.2.2, 5.4.2.7, 5.4.2.8), encoded by G_PA14_70270.
- ATP + Alpha-D-Ribose 1-phosphate -> ADP + H+ + D-Ribose 1,5-bisphosphate in the cytosol. Ribose 1-phosphokinase, no gene assigned.
- ATP + D-Ribose 1,5-bisphosphate -> ADP + 5-Phospho-alpha-D-ribose 1-diphosphate in the cytosol. Ribose-1,5-bisphosphokinase (EC 2.7.4.23), encoded by G_PA14_20440.
- FAD + Isovaleryl-CoA -> FADH2 + 3-Methylbut-2-enoyl-CoA in the cytosol. 3-Methylbutanoyl-CoA:(acceptor) 2,3-oxidoreductase (EC 1.3.8.4, 1.3.8.7, 1.3.99.10), encoded by G_PA14_38440.
- H+ + NADH + Hydroxypyruvate -> NAD+ + (R)-Glycerate in the cytosol. Hydroxypyruvate reductase (NADH) (EC 1.1.1.26, 1.1.1.29, 1.1.1.81), encoded by G_PA14_61210.
- Hydroxypyruvate <-> 2-Hydroxy-3-oxopropanoate in the cytosol. Hydroxypyruvate isomerase (EC 5.3.1.22), encoded by G_PA14_45010.
- H2O + 2-Phosphoglycolate -> Phosphate + Glycolate in the cytosol. Phosphoglycolate phosphatase (EC 3.1.3.18), encoded by G_PA14_07930 or G_PA14_23210 or G_PA14_12890.
- H2O + Adenosine -> Adenine + D-Ribose in the cytosol. Adenosine hydrolase (EC 3.2.2.1, 3.2.2.7, 3.2.2.8), encoded by G_PA14_01760.
- ATP + D-Ribose -> ADP + H+ + Alpha-D-Ribose 5-phosphate in the cytosol. Ribokinase (EC 2.7.1.15), encoded by G_PA14_39280.
- H2O + Sucrose 6-phosphate -> D-Glucose 6-phosphate + D-Fructose in the cytosol. Beta-fructofuranosidase (EC 3.2.1.26), no gene assigned.
- ATP + D-Fructose -> ADP + H+ + D-Fructose 6-phosphate in the cytosol. Hexokinase (D-fructose:ATP) (EC 2.7.1.1, 2.7.1.4), encoded by G_PA14_34340.